Lactobacillus plantarum strain KLDS1.0391 (Tjmoutinho/Lactobacillus): Retinol metabolism
Organism: Lactiplantibacillus plantarum
4 reactions and 6 genes.
The model file names no subsystems; reactions are grouped by the subsystem or pathway that their identifiers have in BiGG, VMH, KEGG or MetaCyc, so a group may be only a fragment of its pathway.

1. Palmitoyl-CoA:retinol O-acyltransferase, EC 2.3.1.76
   Palmitoyl-CoA + Retinol <=> CoA + Retinol palmitate  (cytosol)
   Genes: 1590_._465_._peg_._2219

2. Acyl-CoA:retinol O-acyltransferase, EC 2.3.1.76
   Retinol + Acyl-CoA <=> CoA + H+ + Retinyl ester  (cytosol)
   Genes: 1590_._465_._peg_._2219

3. Retinol:NAD+ oxidoreductase, EC 1.1.1.1, 1.1.1.105
   NAD + Retinol <=> NADH + H+ + Retinal  (cytosol)
   Genes: 1590_._465_._peg_._1074 or 1590_._465_._peg_._1329 or 1590_._465_._peg_._1597 or 1590_._465_._peg_._2848 or 1590_._465_._peg_._929

4. Palmitoyl-CoA:retinol O-acyltransferase, EC 2.3.1.76
   Palmitoyl-CoA + 11-cis-Retinol <=> CoA + 11-cis-Retinyl palmitate  (cytosol)
   Genes: 1590_._465_._peg_._2219

Genes: 1590_._465_._peg_._2219, 1590_._465_._peg_._1074, 1590_._465_._peg_._1329, 1590_._465_._peg_._1597, 1590_._465_._peg_._2848, 1590_._465_._peg_._929